Pyrimidine metabolism in Oscillibacter sp. 57 20 (metagenomic species pangenome msp_0903)
Subsystem of Gut microbiome atlas model msp_0903, a genome-scale metabolic model of Oscillibacter sp. 57 20 (metagenomic species pangenome msp_0903). It holds 45 reactions.
The model file names no subsystems; reactions are grouped by the subsystem or pathway that their identifiers have in BiGG, VMH, KEGG or MetaCyc, so a group may be only a fragment of its pathway.

reaction | equation | compartment | EC | gene rule | PMID
rxn00363: Cytidine-5'-monophosphate phosphohydrolase | H2O + CMP => Phosphate + H+ + Cytidine | cytosol | 3.1.3.5, 3.1.3.5 | - | -
rxn00365: ATP:cytidine 5'-phosphotransferase | ATP + Cytidine => ADP + CMP | cytosol | 2.7.1.48 | - | -
rxn00368: UTP:cytidine 5'-phosphotransferase | UTP + Cytidine => UDP + CMP | cytosol | 2.7.1.48 | - | -
rxn00369: GTP:cytidine 5'-phosphotransferase | GTP + Cytidine => GDP + CMP | cytosol | 2.7.1.48 | - | -
rxn00707: ITP:cytidine 5'-phosphotransferase | ITP + Cytidine => CMP + IDP | cytosol | 2.7.1.48 | - | -
rxn01368: Cytidine aminohydrolase | H2O + H+ + Cytidine => NH3 + Uridine | cytosol | 3.5.4.5 | - | -
rxn00709: ATP:uridine 5'-phosphotransferase | ATP + Uridine => ADP + UMP | cytosol | 2.7.1.48 | - | -
rxn00119: ATP:nucleoside-phosphate phosphotransferase | ATP + UMP <=> ADP + UDP | cytosol | 2.7.4.4, 2.7.4.14, 2.7.4.22, 2.7.4.- | - | -
rxn00708: Uridine 5'-monophosphate phosphohydrolase | H2O + UMP => Phosphate + H+ + Uridine | cytosol | 3.1.3.5, 3.1.3.5 | - | -
rxn00712: UTP:uridine 5'-phosphotransferase | UTP + Uridine => UDP + UMP | cytosol | 2.7.1.48 | - | -
rxn00710: Orotidine-5'-phosphate carboxy-lyase | H+ + Orotidylic acid <=> CO2 + UMP | cytosol | 4.1.1.23 | - | -
rxn00713: GTP:uridine 5'-phosphotransferase | GTP + Uridine => GDP + UMP | cytosol | 2.7.1.48 | - | -
rxn00715: ITP:uridine 5'-phosphotransferase | ITP + Uridine => IDP + UMP | cytosol | 2.7.1.48 | - | -
rxn01366: Uridine:orthophosphate ribosyltransferase | Phosphate + H+ + Uridine <=> Uracil + Ribose 1-phosphate | cytosol | 2.4.2.2, 2.4.2.3 | - | -
rxn00711: UMP:pyrophosphate phosphoribosyltransferase | Uracil + PRPP => PPi + UMP | cytosol | 2.4.2.9 | - | -
rxn00719: 5,6-Dihydrouracil:NAD+ oxidoreductase | NADH + H+ + Uracil => NAD + Hydrouracil | cytosol | 1.3.1.1 | - | -
rxn01626: 5,6-Dihydrouracil amidohydrolase | H2O + Hydrouracil => H+ + 3-Ureidopropanoate | cytosol | 3.5.2.2 | - | -
rxn00776: Uracil hydro-lyase (adding D-ribose 5-phosphate) | Uracil + ribose-5-phosphate => H2O + Pseudouridine 5'-phosphate | cytosol | 4.2.1.70 | - | -
rxn01799: deoxyuridine:orthophosphate 2-deoxy-D-ribosyltransferase | Phosphate + H+ + Deoxyuridine <=> Uracil + deoxyribose-1-phosphate | cytosol | 2.4.2.1, 2.4.2.4, 2.4.2.23, 2.4.2.2 | - | -
rxn01370: dGTP:uridine 5'-phosphotransferase | dGTP + Uridine => UMP + dGDP | cytosol | 2.7.1.48 | - | -
rxn01679: dUTP:uridine 5'-phosphotransferase | Uridine + dUTP => UMP + dUDP | cytosol | 2.7.1.48 | - | -
rxn01510: dGTP:cytidine 5'-phosphotransferase | dGTP + Cytidine => CMP + dGDP | cytosol | 2.7.1.48 | - | -
rxn01706: dUTP:cytidine 5'-phosphotransferase | dUTP + Cytidine => CMP + dUDP | cytosol | 2.7.1.48 | - | -
rxn00364: ATP:CMP phosphotransferase | ATP + CMP <=> ADP + CDP | cytosol | 2.7.4.14 | - | -
rxn00410: UTP:ammonia ligase(ADP-forming) | ATP + NH3 + UTP <=> ADP + Phosphate + CTP + 2 H+ | cytosol | 6.3.4.2 | - | -
rxn00412: UTP:ammonia ligase(ADP-forming) | H2O + ATP + L-Glutamine + UTP => ADP + Phosphate + L-Glutamate + CTP + 2 H+ | cytosol | 6.3.4.2 | - | -
rxn00414: Carbon-dioxide:L-glutamine amido-ligase (ADP-forming, | H2O + 2 ATP + L-Glutamine + H2CO3 => 2 ADP + Phosphate + L-Glutamate + H+ + Carbamoylphosphate | cytosol | 6.3.5.5 | - | -
rxn01018: Carbamoyl-phosphate:L-aspartate carbamoyltransferase | L-Aspartate + Carbamoylphosphate => Phosphate + 2 H+ + N-Carbamoyl-L-aspartate | cytosol | 2.1.3.2 | - | -
rxn01465: (S)-Dihydroorotate amidohydrolase | H2O + S-Dihydroorotate <=> H+ + N-Carbamoyl-L-aspartate | cytosol | 3.5.2.3 | - | -
rxn01027: 5,6-Dihydrothymine:NAD+ oxidoreductase | NADH + H+ + Thymine => NAD + Dihydrothymine | cytosol | 1.3.1.1 | - | -
rxn02190: 5,6-Dihydrothymine amidohydrolase | H2O + Dihydrothymine => H+ + 3-Ureidoisobutyrate | cytosol | 3.5.2.2 | - | -
rxn01361: (S)-Dihydroorotate:(acceptor) oxidoreductase | NADH + H+ + Orotate => NAD + S-Dihydroorotate | cytosol | 1.3.1.14, 1.3.99.11, 1.3.3.2 | - | -
rxn01362: Orotidine-5'-phosphate:pyrophosphate phosphoribosyltransferase | PRPP + Orotate => PPi + Orotidylic acid | cytosol | 2.4.2.10 | - | -
rxn01513: ATP:dTMP phosphotransferase | ATP + dTMP <=> ADP + dTDP | cytosol | 2.7.4.12, 2.7.4.9 | - | -
rxn01800: Deoxycytidine aminohydrolase | H2O + H+ + Deoxycytidine => NH3 + Deoxyuridine | cytosol | 3.5.4.14, 3.5.4.5 | - | -
rxn01518: ATP:deoxyuridine 5'-phosphotransferase | ATP + Deoxyuridine => ADP + dUMP | cytosol | 2.7.1.21 | - | -
rxn01521: 5'-nucleotidase (dUMP) | H2O + dUMP => Phosphate + H+ + Deoxyuridine | cytosol | 3.1.3.5, 3.1.3.5 | - | -
rxn02375: ATP:pseudouridine 5'-phosphotransferase | ATP + Pseudouridine => ADP + Pseudouridine 5'-phosphate | cytosol | 2.7.1.83 | - | -
rxn02522: 2',3'-Cyclic UMP 3'-nucleotidohydrolase | H2O + 2',3'-Cyclic UMP => 3'-UMP | cytosol | 3.1.4.16 | - | -
rxn01367: Uridine 3'-monophosphate phosphohydrolase | H2O + 3'-UMP => Phosphate + H+ + Uridine | cytosol | 3.1.3.6 | - | -
rxn02762: 2',3'-Cyclic CMP 3'-nucleotidohydrolase | H2O + 2',3'-Cyclic CMP => 3'-CMP | cytosol | 3.1.4.16 | - | -
rxn01704: Cytidine 3'-phosphate phosphohydrolase | H2O + 3'-CMP => Phosphate + H+ + Cytidine | cytosol | 3.1.3.6 | - | -
rxn05236: Ribonucleotide reductase: UTP | UTP + trdrd => H2O + dUTP + trdox | cytosol | 1.17.4.2 | - | -
rxn01519: dUTP nucleotidohydrolase | H2O + dUTP => PPi + dUMP | cytosol | 3.6.1.19, 3.6.1.23 | - | -
rxn05289: TRDR | NADP + trdrd => NADPH + H+ + trdox | cytosol | 1.6.4.5, 1.8.1.9 | - | -